KBase model GCF_000008545.1: Peptidoglycan biosynthesis
Organism: Thermotoga maritima MSB8
7 reactions and 4 genes.
The model file names no subsystems; reactions are grouped by the subsystem or pathway that their identifiers have in BiGG, VMH, KEGG or MetaCyc, so a group may be only a fragment of its pathway.

1. Undecaprenyl-diphosphate phosphohydrolase, EC 3.6.1.27
   H2O + Bactoprenyl diphosphate -> Phosphate + 2 H+ + Undecaprenylphosphate  (cytosol)
   Genes: TM0893

2. UDPMurAc(oyl-L-Ala-D-gamma-Glu-L-Lys-D-Ala-D-Ala):undecaprenyl-phosphate phospho-N-acetylmuramoyl-pentapeptide-transferase, EC 2.7.8.13
   Undecaprenylphosphate + UDPMurAc(oyl-L-Ala-D-gamma-Glu-L-Lys-D-Ala-D-Ala) <-> UMP + MurAc(oyl-L-Ala-D-gamma-Glu-L-Lys-D-Ala-D-Ala)-diphospho- undecaprenol  (cytosol)
   Genes: TM0235

3. UDP-N-acetylmuramoyl-L-alanyl-gamma-D-glutamyl-meso-2,6-diaminopimeloyl-D-alanyl-D-alanine:undecaprenyl-phosphate phospho-N-acetylmuramoyl-pentapeptide-transferase, EC 2.7.8.13
   Undecaprenylphosphate + UDP-N-acetylmuramoyl-L-alanyl-D-glutamyl-6-carboxy-L-lysyl-D-alanyl- D-alanine <-> UMP + Undecaprenyl-diphospho-N-acetylmuramoyl-L-alanyl-D-glutamyl-meso-2-6-diaminopimeloyl-D-alanyl-D-alanine  (cytosol)
   Genes: TM0235

4. UDP-N-acetyl-D-glucosamine:undecaprenyl-diphospho-N-acetylmuramoyl-L-alanyl-gamma-D-glutamyl-meso-2,6-diaminopimeloyl-D-alanyl-D-alanine 4-beta-N-acetylglucosaminlytransferase, EC 2.4.1.227
   UDP-N-acetylglucosamine + Undecaprenyl-diphospho-N-acetylmuramoyl-L-alanyl-D-glutamyl-meso-2-6-diaminopimeloyl-D-alanyl-D-alanine <-> UDP + Undecaprenyl-diphospho-N-acetylmuramoyl--N-acetylglucosamine-L-ala-D-glu-meso-2-6-diaminopimeloyl-D-ala-D-ala  (cytosol)
   Genes: TM0232

5. Undecaprenyl-diphospho-N-acetylmuramoyl-(N-acetylglucosamine)-, EC 6.3.1.2
   ATP + NH3 + Undecaprenyl-diphospho-N-acetylmuramoyl--N-acetylglucosamine-L-ala-D-glu-meso-2-6-diaminopimeloyl-D-ala-D-ala -> ADP + Phosphate + H+ + Undecaprenyl-diphospho-N-acetylmuramoyl-(N-acetylglucosamine)-L-alanyl-D-glutaminyl-meso-2,6-diaminopimeloyl-D-alanyl-D-alanine  (cytosol)
   Genes: TM0943

6. UDP-N-acetyl-D-glucosamine:N-acetyl-alpha-D-muramyl(oyl-L-Ala-gamma-D-Glu-L-Lys-D-Ala-D-Ala)-diphosphoundecaprenol 4-beta-N-acetylglucosaminlytransferase, EC 2.4.1.227
   UDP-N-acetylglucosamine + MurAc(oyl-L-Ala-D-gamma-Glu-L-Lys-D-Ala-D-Ala)-diphospho- undecaprenol <-> UDP + Undecaprenyl-diphospho-N-acetylmuramoyl-(N-acetylglucosamine)-L-alanyl-gamma-D-glutamyl-L-lysyl-D-alanyl-D-alanine  (cytosol)
   Genes: TM0232

7. Undecaprenyl-diphospho-N-acetylmuramoyl-(N-acetylglucosamine)-L-alanyl-gamma-D-glutamyl-L-lysyl-D-alanyl-D-alanine:ammonia ligase (ADP-forming), EC 6.3.5.-
   ATP + NH3 + Undecaprenyl-diphospho-N-acetylmuramoyl-(N-acetylglucosamine)-L-alanyl-gamma-D-glutamyl-L-lysyl-D-alanyl-D-alanine -> ADP + Phosphate + H+ + Undecaprenyl-diphospho-N-acetylmuramoyl-(N-acetylglucosamine)-L-alanyl-D-isoglutaminyl-L-lysyl-D-alanyl-D-alanine  (cytosol)
   Genes: TM0943